Phospholipid Biosynthesis CL(16:0/19:0cycw7/16:1(9Z)/16:1(9Z)) (SMP0001409, PW001393)

Organism: Escherichia coli
Category: Metabolite Pathway / Metabolic

Steps
1. Dihydroxyacetone phosphate + Hydrogen Ion + NADPH => NADP + Glycerol 3-phosphate; enzyme: glycerol-3-phosphate dehydrogenase (aerobic) (gpsA); EC 1.1.1.94
2. Acyl carrier protein (acpP) + Glycerol 3-phosphate => Acyl carrier protein (acpP) + LPA(18:1(9Z)/0:0); enzyme: Glycerol-3-phosphate acyltransferase (plsB)
3. LPA(18:1(9Z)/0:0) + Stearoyl-CoA => Coenzyme A + DG(19:1(9Z)/18:1(9Z)/0:0); enzyme: 1-acyl-sn-glycerol-3-phosphate acyltransferase (plsC)
4. Cytidine triphosphate + Hydrogen Ion + DG(19:1(9Z)/18:1(9Z)/0:0) => CDP-DG(19:1(9Z)/18:1(9Z)) + Pyrophosphate; enzyme: Phosphatidate cytidylyltransferase (cdsA)
5. CDP-DG(19:1(9Z)/18:1(9Z)) + Glycerol 3-phosphate => Cytidine monophosphate + Hydrogen Ion + PGP(18:1(9Z)/18:1(9Z)); enzyme: CDP-diacylglycerol--glycerol-3-phosphate 3-phosphatidyltransferase (pgsA)
6. CDP-DG(19:1(9Z)/18:1(9Z)) + L-Serine => Cytidine monophosphate + Hydrogen Ion + PS(19:iso/18:1(9Z)); enzyme: CDP-diacylglycerol--serine O-phosphatidyltransferase (pssA)
7. Acyl carrier protein (acpP) + LPA(18:1(9Z)/0:0) => Acyl carrier protein (acpP) + DG(19:1(9Z)/18:1(9Z)/0:0); enzyme: 1-acyl-sn-glycerol-3-phosphate acyltransferase (plsC)
8. Octadecenoyl-CoA (N-C18:1CoA) + Glycerol 3-phosphate => Coenzyme A + LPA(18:1(9Z)/0:0); enzyme: Glycerol-3-phosphate acyltransferase (plsB)
9. Hydrogen Ion + PS(16:0/19:iso) => PE(16:0/19:0cycw8c) + Carbon dioxide; enzyme: Phosphatidylserine decarboxylase proenzyme (psd)
10. PGP(16:1(9Z)/16:1(9Z)) + Water => PG(16:1(9Z)/16:1(9Z)) + Phosphate; enzyme: phosphatidylglycerophosphatase (pgpB, pgpA)
11. PE(16:0/19:0cycw8c) + PG(16:1(9Z)/16:1(9Z)) => Ethanolamine + CL(16:0/19:0cycv8c/16:1(9Z)/16:1(9Z)); enzyme: cardiolipin synthase c (clsC)
12. 2 PG(16:1(9Z)/16:1(9Z)) => Glycerol + CL(16:1(9Z)/16:1(9Z)/16:1(9Z)/16:1(9Z)); enzyme: cardiolipin synthase (clsB, clsA)

Linked pathways
glycolysis and pyruvate dehydrogenase (SMP00807)

Proteins
1-acyl-sn-glycerol-3-phosphate acyltransferase (plsC, P26647); Cardiolipin synthase (clsA, P0A6H8); Glycerol-3-phosphate dehydrogenase [NAD(P)+] (gpsA, P0A6S7); Phosphatidylglycerophosphatase A (pgpA, P18200); CDP-diacylglycerol--serine O-phosphatidyltransferase (pssA, P23830); Putative cardiolipin synthase ybhO (clsB, P0AA84); Acyl carrier protein (acpP, P0A6A8); Glycerol-3-phosphate acyltransferase (plsB, P0A7A7); CDP-diacylglycerol--glycerol-3-phosphate 3-phosphatidyltransferase (pgsA, P0ABF8); cardiolipin synthase c (clsC, P75919); Phosphatidate cytidylyltransferase (cdsA, P0ABG1); Phosphatidylserine decarboxylase proenzyme (psd, P0A8K1); Phosphatidylglycerophosphatase B (pgpB, P0A924)

Metabolites
CDP-DG(19:1(9Z)/18:1(9Z)); CL(16:0/19:0cycv8c/16:1(9Z)/16:1(9Z)); CL(16:1(9Z)/16:1(9Z)/16:1(9Z)/16:1(9Z)); Carbon dioxide; Coenzyme A; Cytidine monophosphate; Cytidine triphosphate; DG(19:1(9Z)/18:1(9Z)/0:0); Dihydroxyacetone phosphate; Ethanolamine; Glycerol; Glycerol 3-phosphate; Hydrogen Ion; L-Serine; LPA(18:1(9Z)/0:0); NADP; NADPH; Octadecenoyl-CoA (N-C18:1CoA); PE(16:0/19:0cycw8c); PG(16:1(9Z)/16:1(9Z)); PGP(16:1(9Z)/16:1(9Z)); PGP(18:1(9Z)/18:1(9Z)); PS(16:0/19:iso); PS(19:iso/18:1(9Z)); Phosphate; Pyrophosphate; Stearoyl-CoA; Water

Description
Phospholipids are membrane components in E. coli. The major phospholipids of E. coli are phosphatidylethanolamine, phosphatidylglycerol, and cardiolipin. All phospholipids contain sn-glycerol-3-phosphate esterified with fatty acids at the sn-1 and sn-2 positions. The reaction starts from a glycerone phosphate (dihydroxyacetone phosphate) produced in glycolysis. The glycerone phosphate is transformed into an sn-glycerol 3-phosphate (glycerol 3 phosphate) by NADPH-driven glycerol-3-phosphate dehydrogenase. sn-Glycerol 3-phosphate is transformed to a 1-acyl-sn-glycerol 3-phosphate (lysophosphatidic acid). This can be achieved by an sn-glycerol-3-phosphate acyltransferase that interacts either with a long-chain acyl-CoA or with an acyl-[acp]. The 1-acyl-sn-glycerol 3-phosphate is transformed into a 1,2-diacyl-sn-glycerol 3-phosphate (phosphatidic acid) through a 1-acylglycerol-3-phosphate O-acyltransferase. This compound is then converted into a CPD-diacylglycerol through a CTP phosphatidate cytididyltransferase. CPD-diacylglycerol can be transformed either into an L-1-phosphatidylserine or an L-1-phosphatidylglycerol-phosphate through a phosphatidylserine synthase or a phosphatidylglycerophosphate synthase, respectively. The L-1-phosphatidylserine transforms into L-1-phosphatidylethanolamine through a phosphatidylserine decarboxylase. On the other hand, L-1-phosphatidylglycerol-phosphate gets transformed into an L-1-phosphatidyl-glycerol through a phosphatidylglycerophosphatase. These 2 products combine to produce a cardiolipin and an ethanolamine. The L-1 phosphatidyl-glycerol can also interact with cardiolipin synthase resulting in a glycerol and a cardiolipin.

References
PMID 26443744, PMID 8041620, PMID 9278503, PMID 16738553, PMID 10074094, PMID 6251087, PMID 6997313, PMID 1557036, PMID 2995358, PMID 2002065, PMID 9205837, PMID 3042771, PMID 7610040, PMID 3003065, PMID 8195097, PMID 9097040, PMID 2846511, PMID 8940025